Path2Models BMID000000140526: Glutathione metabolism
Organism: Candidatus Arthromitus sp. SFB-rat-Yit
7 reactions and 8 genes.
The model assigns no subsystems; reactions are grouped by the KEGG pathway of their KEGG reaction, so a group may be only a fragment of its pathway. Arrows are two-way because the pipeline did not curate directions.

1. 6-phospho-D-gluconate:NADP+ 2-oxidoreductase (decarboxylating) (MNXR2793_i), EC 1.1.1.-, 1.1.1.44
   CO(2) + D-ribulose 5-phosphate(2-) + NADPH <=> 6-phosphonatooxy-D-gluconate + NADP(+)  (intracellular)
   Genes: RATSFB_0310 or MetaCyc_GJV4_347_MONOMER

2. D-glucose-6-phosphate:NADP+ 1-oxidoreductase (MNXR2456_i), EC 1.1.1.49
   H(+) + 6-O-phosphono-D-glucono-1,5-lactone + NADPH <=> NADP(+) + beta-D-glucose 6-phosphate(2-)  (intracellular)
   Genes: RATSFB_0311 or MetaCyc_GJV4_348_MONOMER

3. S-adenosylmethioninamine:spermidine 3-aminopropyltransferase (MNXR4895_i), EC 2.5.1.16, 2.5.1.22
   H(+) + 5'-S-methyl-5'-thioadenosine + spermine(4+) <=> spermidine(3+) + S-adenosylmethioninaminium  (intracellular)
   Genes: RATSFB_0171

4. S-adenosylmethioninamine:putrescine 3-aminopropyltransferase (MNXR4892_i), EC 2.5.1.16
   H(+) + spermidine(3+) + 5'-S-methyl-5'-thioadenosine <=> putrescine + S-adenosylmethioninaminium  (intracellular)
   Genes: RATSFB_0171 or MetaCyc_GJV4_188_MONOMER

5. S-adenosylmethioninamine:cadaverine 3-aminopropyltransferase (MNXR60752_i), EC 2.5.1.16
   H(+) + 5'-S-methyl-5'-thioadenosine + aminopropylcadaverine <=> S-adenosylmethioninaminium + cadaverine  (intracellular)
   Genes: RATSFB_0171

6. L-cysteinylglycine dipeptidase (MNXR718_i), EC 3.4.11.1, 3.4.11.2, 3.4.11.23, 3.4.13.-, 3.4.13.18, 3.4.13.3
   H2O + L-cysteinylglycine <=> glycine + L-cysteine zwitterion  (intracellular)
   Genes: RATSFB_1293 or RATSFB_0194

7. R04951 (MNXR15854_i), EC 3.4.11.1, 3.4.11.2, 3.4.11.23, 3.4.13.-
   H2O + R-S-Cysteinylglycine <=> S-alkyl-L-cysteine + glycine  (intracellular)
   Genes: RATSFB_1293 or RATSFB_0194

Genes: RATSFB_0310, MetaCyc_GJV4_347_MONOMER, RATSFB_0311, MetaCyc_GJV4_348_MONOMER, RATSFB_0171, MetaCyc_GJV4_188_MONOMER, RATSFB_1293, RATSFB_0194